Vitamin B12 metabolism in Helicobacter pylori Shi169
Subsystem of AGORA2 Helicobacter pylori Shi169, a genome-scale metabolic model of Helicobacter pylori Shi169, version 2.01. It holds 10 reactions and 1 gene.
Reactions are grouped by the subsystem they have in other AGORA2 strains.

- ATP + Cobinamide + proton <=> Adenosyl cobinamide + triphosphate(5-) in the cytoplasm. Cobinamide adenyltransferase (EC 2.5.1.17), no gene assigned.
- Adenosyl cobinamide + ATP => Adenosyl cobinamide phosphate + ADP + proton in the cytoplasm. Adenosyl cobinamide kinase (EC 2.7.1.156), no gene assigned.
- Adenosyl cobinamide phosphate + GTP + proton => Adenosine-GDP-cobinamide + Diphosphate in the cytoplasm. Adenosyl cobinamide phosphate guanyltransferase (EC 2.7.1.156), no gene assigned.
- Adenosine-GDP-cobinamide + N1-(alpha-D-ribosyl)-5,6-dimethylbenzimidazole => Adenosylcobalamin + GMP + proton in the cytoplasm. Adenosylcobalamin 5-phosphate synthase (EC 3.1.3.73), no gene assigned.
- 2 S-Adenosyl-L-methionine + Coproporphyrinogen III => 2 Carbon dioxide + 2 5-Deoxyadenosine + 2 L-methionine + Protoporphyrinogen IX in the cytoplasm. Oxygen Independent coproporphyrinogen-III oxidase (EC 1.3.99.22), encoded by HPSH169_RS03320.
- 3 Fumarate + Protoporphyrinogen IX => Protoporphyrin + 3 Succinate in the cytoplasm. protoporphyrinogen oxidase (anaerobic) (EC 1.3.3.4), no gene assigned.
- N1-(5-Phospho-alpha-D-ribosyl)-5,6-dimethylbenzimidazole + Water => hydrogenphosphate + N1-(alpha-D-ribosyl)-5,6-dimethylbenzimidazole in the cytoplasm. alpha-ribazole 5-phosphate phosphatase (EC 3.1.3.-), no gene assigned.
- 2 S-Adenosyl-L-methionine + Uroporphyrinogen III => 2 S-Adenosyl-L-homocysteine + dihydrosirohydrochlorin + proton in the cytoplasm. uroporphyrinogen methyltransferase (EC 2.1.1.107), no gene assigned.
- dihydrosirohydrochlorin + Nicotinamide adenine dinucleotide => proton + Nicotinamide adenine dinucleotide - reduced + sirohydrochlorin in the cytoplasm. sirohydrochlorin dehydrogenase (NAD) (EC 1.3.1.76, 2.1.1.107), no gene assigned.
- Fe2+ + sirohydrochlorin => 3 proton + Siroheme in the cytoplasm. sirohydrochlorin ferrochelatase (EC 2.1.1.107, 1.3.1.76, 4.99.1.4), no gene assigned.